A KEGG organism pathway
Organism: Micromonospora sp. L5 (Prokaryotes > Bacteria > Actinomycetota > Micromonospora)
Genes are placed on KEGG's reference pathway by orthology. The organism may not use every step.

Reactions
* L-4-Hydroxyphenylglycine + L-Arginine + L-Serine => Nocardicin G. 5 ATP + 3 L-4-Hydroxyphenylglycine + L-Arginine + L-Serine + H2O <=> 5 AMP + 5 Diphosphate + Nocardicin G + L-4-Hydroxyphenylglycyl-L-arginine (R10880). Catalysed by MbtH protein: ML5_5608.
* L-Aspartate => 4-Phospho-L-aspartate. ATP + L-Aspartate <=> ADP + 4-Phospho-L-aspartate (R00480, EC 2.7.2.4). Catalysed by aspartate kinase: ML5_2556.
* Sulfate => Adenylyl sulfate. ATP + Sulfate <=> Diphosphate + Adenylyl sulfate (R00529, EC 2.7.7.4). Catalysed by sulfate adenylyltransferase subunit 1: ML5_1001; sulfate adenylyltransferase subunit 2: ML5_1000; sulfate adenylyltransferase: ML5_0471.
* Pyruvate + L-Aspartate 4-semialdehyde => (2S,4S)-4-Hydroxy-2,3,4,5-tetrahydrodipicolinate. L-Aspartate 4-semialdehyde + Pyruvate <=> (2S,4S)-4-Hydroxy-2,3,4,5-tetrahydrodipicolinate + H2O (R10147, EC 4.3.3.7). Catalysed by 4-hydroxy-tetrahydrodipicolinate synthase: ML5_1755, ML5_5719.
* (2S,4S)-4-Hydroxy-2,3,4,5-tetrahydrodipicolinate => 2,3,4,5-Tetrahydrodipicolinate. 2,3,4,5-Tetrahydrodipicolinate + NAD+ + H2O <=> (2S,4S)-4-Hydroxy-2,3,4,5-tetrahydrodipicolinate + NADH + H+ (R04198, EC 1.17.1.8). Catalysed by 4-hydroxy-tetrahydrodipicolinate reductase: ML5_1747.
* (2S,4S)-4-Hydroxy-2,3,4,5-tetrahydrodipicolinate => 2,3,4,5-Tetrahydrodipicolinate. 2,3,4,5-Tetrahydrodipicolinate + NADP+ + H2O <=> (2S,4S)-4-Hydroxy-2,3,4,5-tetrahydrodipicolinate + NADPH + H+ (R04199, EC 1.17.1.8). Catalysed by 4-hydroxy-tetrahydrodipicolinate reductase: ML5_1747.
* L-Tyrosine + 4-Hydroxyphenylglyoxylate => L-4-Hydroxyphenylglycine + 3-(4-Hydroxyphenyl)pyruvate. 4-Hydroxyphenylglyoxylate + L-Tyrosine <=> L-4-Hydroxyphenylglycine + 3-(4-Hydroxyphenyl)pyruvate (R06626, EC 2.6.1.103). Catalysed by (S)-3,5-dihydroxyphenylglycine transaminase: ML5_4924.
* 3-(4-Hydroxyphenyl)pyruvate => (S)-4-Hydroxymandelate. 3-(4-Hydroxyphenyl)pyruvate + Oxygen <=> (S)-4-Hydroxymandelate + CO2 (R06632, EC 1.13.11.46). Catalysed by 4-hydroxymandelate synthase: ML5_4909.
* (S)-4-Hydroxymandelate => 4-Hydroxyphenylglyoxylate. (S)-4-Hydroxymandelate + Oxygen <=> 4-Hydroxyphenylglyoxylate + Hydrogen peroxide (R06633, EC 1.1.3.46). Catalysed by 4-hydroxymandelate oxidase: ML5_4923.

Other genes on the map
* ML5_2557: aspartate-semialdehyde dehydrogenase [K00133; EC 1.2.1.11]
* ML5_3296: aspartate-semialdehyde dehydrogenase [K00133; EC 1.2.1.11]

The pathway described above: Monobactam biosynthesis - Micromonospora sp. L5
KEGG pathway mil00261
Class: Metabolism > Biosynthesis of other secondary metabolites

Monobactams are beta-lactam antibiotics containing a monocyclic beta-lactam nucleus, which is structurally different from penicillin and cephalosporin core structures with another fused ring. This diagram shows biosynthesis of nocardicin A, a naturally occurring monobactam, via the pentapeptide formed by condensation of L-4-hydroxyphenylglycine (L-pHPG), L-arginine and L-serine. Other naturally occurring monobactams are also shown but the biosynthetic pathway is not yet fully characterized. Sulfazecin and other 3-aminomonobactamic acid derivatives are derived from serine or threonine, and tabtoxinine-beta-lactam is a phytotoxin. Aztreonam, a synthetic monobactam originally isolated as SQ 26,180 from Chromobacterium violaceum, is the first clinically used monobactam.
